miBC2022_Adlercreutzia_aquisgranensis_DSM108611-draft (thh32/MiMiC2): alkane oxidation
Organism: an organism or community that the file does not name
25 reactions and 1 gene.

1. 2,5-dioxopentanoate:NADP+ 5-oxidoreductase (rxn00196_c0), EC 1.2.1.3, 1.1.1.70
   H2O + NADP + 2,5-Dioxopentanoate <-> 2 H+ + 2-Oxoglutarate + NADPH  (cytosol)
   Genes: NODE_3_length_224018_cov_390.624977_140438_139119

2. Acetaldehyde:NAD+ oxidoreductase (rxn00506_c0), EC 1.2.1.3, 1.1.1.70
   H2O + NAD + Acetaldehyde -> 2 H+ + NADH + Acetate  (cytosol)
   Genes: NODE_3_length_224018_cov_390.624977_140438_139119

3. 3-aminopropanal:NAD+ oxidoreductase (rxn00653_c0), EC 1.2.1.3, 1.1.1.70
   2 H+ + NADH + beta-Alanine <-> H2O + NAD + 3-Aminopropanal  (cytosol)
   Genes: NODE_3_length_224018_cov_390.624977_140438_139119

4. D-Glyceraldehyde:NAD+ oxidoreductase (rxn01286_c0), EC 1.2.1.3, 1.1.1.70
   H2O + NAD + D-Glyceraldehyde -> 2 H+ + NADH + Glycerate  (cytosol)
   Genes: NODE_3_length_224018_cov_390.624977_140438_139119

5. 4-Aminobutyraldehyde:NAD+ oxidoreductase (rxn01459_c0), EC 1.2.1.3, 1.1.1.70
   H2O + NADP + 4-Aminobutanal -> 2 H+ + NADPH + GABA  (cytosol)
   Genes: NODE_3_length_224018_cov_390.624977_140438_139119

6. 4-aminobutanal:NAD+ 1-oxidoreductase (rxn01851_c0), EC 1.2.1.3, 1.1.1.70
   H2O + NAD + 4-Aminobutanal -> 2 H+ + NADH + GABA  (cytosol)
   Genes: NODE_3_length_224018_cov_390.624977_140438_139119

7. Indole-3-acetaldehyde:NAD+ oxidoreductase (rxn01937_c0), EC 1.2.1.3, 1.1.1.70
   H2O + NAD + Indoleacetaldehyde <-> 2 H+ + NADH + Indoleacetate  (cytosol)
   Genes: NODE_3_length_224018_cov_390.624977_140438_139119

8. 2-Propyn-1-al:NAD+ oxidoreductase (rxn02106_c0), EC 1.2.1.3, 1.1.1.70
   H2O + NAD + 2-Propyn-1-al <-> 2 H+ + NADH + Propynoate  (cytosol)
   Genes: NODE_3_length_224018_cov_390.624977_140438_139119

9. D-Glucuronolactone:NAD+ oxidoreductase (rxn02122_c0), EC 1.2.1.3, 1.1.1.70
   2 H2O + NAD + Glucurone -> 3 H+ + NADH + D-Glucarate  (cytosol)
   Genes: NODE_3_length_224018_cov_390.624977_140438_139119

10. 4-Trimethylammoniobutanal:NAD+ 1-oxidoreductase (rxn02350_c0), EC 1.2.1.3, 1.1.1.70
   H2O + NAD + 4-Trimethylammoniobutanal <-> 2 H+ + NADH + gamma-butyrobetaine  (cytosol)
   Genes: NODE_3_length_224018_cov_390.624977_140438_139119

11. 3,4-Dihydroxyphenylacetaldehyde:NAD+ oxidoreductase (rxn02364_c0), EC 1.2.1.3, 1.1.1.70
   H2O + NAD + Protocatechuatealdehyde <-> 2 H+ + NADH + Homoprotocatechuate  (cytosol)
   Genes: NODE_3_length_224018_cov_390.624977_140438_139119

12. (S)-Methylmalonate semialdehyde:NAD+ oxidoreductase (rxn02729_c0), EC 1.2.1.3, 1.1.1.70
   H2O + NAD + 3-Oxo-2-methylpropanoate <-> 2 H+ + NADH + Methylmalonate  (cytosol)
   Genes: NODE_3_length_224018_cov_390.624977_140438_139119

13. Imidazole acetaldehyde:NAD+ oxidoreductase (rxn02853_c0), EC 1.2.1.3, 1.1.1.70
   H2O + NAD + Imidazole acetaldehyde <-> 2 H+ + NADH + 4-Imidazoleacetate  (cytosol)
   Genes: NODE_3_length_224018_cov_390.624977_140438_139119

14. 3alpha,7alpha-Dihydroxy-5beta-cholestan-26-al:NAD+ oxidoreductase (rxn03106_c0), EC 1.2.1.3, 1.1.1.70
   H2O + NAD + 3alpha,7alpha-Dihydroxy-5beta-cholestan-26-al <-> 2 H+ + NADH + 3alpha,7alpha-Dihydroxy-5beta-cholestanate  (cytosol)
   Genes: NODE_3_length_224018_cov_390.624977_140438_139119

15. 3,4-Dihydroxymandelaldehyde:NAD+ oxidoreductase (rxn03335_c0), EC 1.2.1.3, 1.1.1.70
   H2O + NAD + 3,4-Dihydroxymandelaldehyde <-> 2 H+ + NADH + Dihydroxymandelic acid  (cytosol)
   Genes: NODE_3_length_224018_cov_390.624977_140438_139119

16. 3-Methoxy-4-hydroxyphenylglycolaldehyde:NAD+ oxidoreductase (rxn03343_c0), EC 1.2.1.3, 1.1.1.70
   H2O + NAD + 3-Methoxy-4-hydroxyphenylglycolaldehyde <-> 2 H+ + NADH + Vanillylmandelic acid  (cytosol)
   Genes: NODE_3_length_224018_cov_390.624977_140438_139119

17. 5-Hydroxyindoleacetaldehyde:NAD+ oxidoreductase (rxn03354_c0), EC 1.2.1.3, 1.1.1.70
   H2O + NAD + 5-Hydroxyindoleacetaldehyde <-> 2 H+ + NADH + 5-Hydroxyindoleacetate  (cytosol)
   Genes: NODE_3_length_224018_cov_390.624977_140438_139119

18. N4-Acetylaminobutanal:NAD+ oxidoreductase (rxn03423_c0), EC 1.2.1.3, 1.1.1.70
   H2O + NAD + N4-Acetylaminobutanal <-> 2 H+ + NADH + 4-Acetamidobutanoate  (cytosol)
   Genes: NODE_3_length_224018_cov_390.624977_140438_139119

19. Chloroacetaldehyde:NAD+ oxidoreductase (rxn03598_c0), EC 1.2.1.3, 1.1.1.70
   H2O + NAD + 2-Chloroethanal <-> 2 H+ + NADH + Chloroacetic acid  (cytosol)
   Genes: NODE_3_length_224018_cov_390.624977_140438_139119

20. Aldehyde:NAD+ oxidoreductase (rxn04234_c0), EC 1.2.1.3, 1.1.1.70
   H2O + NAD + Perillaldehyde <-> 2 H+ + NADH + Perillic acid  (cytosol)
   Genes: NODE_3_length_224018_cov_390.624977_140438_139119

21. 1-octanal dehydrogenase (NAD+) (rxn09975_c0), EC 1.2.1.3, 1.1.1.70
   H2O + NAD + octanal <-> 2 H+ + NADH + octanoate  (cytosol)
   Genes: NODE_3_length_224018_cov_390.624977_140438_139119

22. fatty aldehyde dehydrogenase (rxn19124_c0), EC 1.2.1.3, 1.1.1.70
   H2O + NAD + 1-Octanal <-> 2 H+ + NADH + octanoate  (cytosol)
   Genes: NODE_3_length_224018_cov_390.624977_140438_139119

23. aldehyde dehydrogenase, putative / antiquitin, putative (rxn31363_c0), EC 1.2.1.3, 1.1.1.70
   H2O + NADP + Acetaldehyde -> 2 H+ + NADPH + Acetate  (cytosol)
   Genes: NODE_3_length_224018_cov_390.624977_140438_139119

24. 3-Butyn-1-al:NAD+ oxidoreductase (rxn33160_c0), EC 1.2.1.3, 1.1.1.70
   H2O + NAD + 3-Butyn-1-al <-> 2 H+ + NADH + 3-Butynoate  (cytosol)
   Genes: NODE_3_length_224018_cov_390.624977_140438_139119

25. ALDEHYDE DEHYDROGENASE (rxn38862_c0), EC 1.2.1.3, 1.1.1.70
   H2O + NAD + 2-Oxopropanal -> Pyruvate + 2 H+ + NADH  (cytosol)
   Genes: NODE_3_length_224018_cov_390.624977_140438_139119